One subsystem of AGORA2 Enterococcus faecalis ATCC 29200, a genome-scale metabolic model of Enterococcus faecalis ATCC 29200, version 2.01: 5 reactions and 7 genes.

1. 2-Hydroxy-3-oxoadipate glyoxylate-lyase (carboxylating)
   2-Hydroxy-3-oxoadipate + CO2 ⇌ 2-Oxoglutarate + glyoxylate + H+  (cytosol)
   Genes: UMK_RS06175

2. Glyoxylate Oxidase
   glyoxylate + H2O + NAD+ → 2 H+ + NADH + oxalate(2-)  (cytosol)
   Genes: WP_002361555.1 or WP_002357511.1
   MetaNetX MNXR100304

3. Phosphoglycolate Phosphatase, EC 3.1.3.18
   2-phosphonatoglycolate(3-) + H2O → glycolate + phosphate  (cytosol)
   Genes: UMK_RS16560 or WP_002364868.1
   MetaNetX MNXR4193

4. tartronate semialdehyde reductase irreversible
   2-Hydroxy-3-oxopropanoate + H+ + NADH → D-glycerate + NAD+  (cytosol)
   Genes: (UMK_RS16350 or WP_002356274.1) or (UMK_RS16350 or WP_002356274.1)

5. tartronate semialdehyde reductase, NADP, EC 1.1.1.60
   2-Hydroxy-3-oxopropanoate + H+ + NADPH ⇌ D-glycerate + NADP+  (cytosol)
   Genes: (UMK_RS16350 or WP_002356274.1) or (WP_002356274.1 or UMK_RS16350)
   MetaNetX MNXR6034

Genes: UMK_RS06175, WP_002361555.1, WP_002357511.1, UMK_RS16560, WP_002364868.1, UMK_RS16350, WP_002356274.1

Subsystem: Glyoxylate and dicarboxylate metabolism